A KEGG organism pathway
Organism: Cereibacter azotoformans (Prokaryotes > Bacteria > Alphaproteobacteria > Cereibacter)
Genes are placed on KEGG's reference pathway by orthology. The organism may not use every step.

Reaction sequence 1:
1. Nitrate => Nitrite. Nitrite + Acceptor + H2O <=> Nitrate + Reduced acceptor (R00798, EC 1.7.99.-). Catalysed by nitrate reductase (cytochrome): napA (LV780_15395), napA (LV780_19500); nitrate reductase (cytochrome), electron transfer subunit: LV780_15410, LV780_19505.
* Alternative to step 1: Nitrate => Nitrite. 2 Ferrocytochrome + Nitrate <=> 2 Ferricytochrome + Nitrite + H2O (R03071, EC 1.9.6.1). Catalysed by nitrate reductase (cytochrome): napA.
2. Nitrite => Nitric oxide. Nitric oxide + H2O + Ferricytochrome c <=> Nitrite + Ferrocytochrome c + H+ (R00783, EC 1.7.2.1). Catalysed by nitrite reductase (NO-forming): nirK (LV780_07230). Alternatively: Nitric oxide + H2O + Oxidized azurin <=> Nitrite + Reduced azurin + H+ (R00785, EC 1.7.2.1). Catalysed by nitrite reductase (NO-forming): nirK.
3. Nitric oxide => Nitrous oxide. 2 Nitric oxide + 2 Ferrocytochrome c + 2 H+ <=> Nitrous oxide + 2 Ferricytochrome c + H2O (R00294, EC 1.7.2.5). Catalysed by nitric oxide reductase subunit C: LV780_04195; nitric oxide reductase subunit B: LV780_04200.
4. Nitrous oxide => Nitrogen. Nitrogen + 2 Ferricytochrome c + H2O <=> Nitrous oxide + 2 Ferrocytochrome c + 2 H+ (R02804, EC 1.7.2.4). Catalysed by nitrous-oxide reductase: nosZ (LV780_19205).

Further reactions:
* Nitrogen => Ammonia. 16 ATP + Nitrogen + 8 Reduced ferredoxin + 8 H+ + 16 H2O <=> 16 Orthophosphate + 16 ADP + 8 Oxidized ferredoxin + 2 Ammonia + Hydrogen (R05185, EC 1.18.6.1). Catalysed by nitrogenase molybdenum-iron protein alpha chain: nifD (LV780_05880); nitrogenase iron protein NifH: nifH (LV780_05875), LV780_16710; nitrogenase molybdenum-iron protein beta chain: nifK (LV780_05885), LV780_16720.

The pathway described above: Nitrogen cycle - Cereibacter azotoformans
KEGG pathway cazt01310
Class: Pathway map

This map is essentially the same as map00910 Nitrogen metabolism, but an emphasis here is how chemical compounds are transformed as a biogeochemical cycle and how different microorganisms are involved in specific transformation processes represented by KEGG module M numbers. They include: nitrogen fixation of converting atmospheric nitrogen to ammonia by diazotrophs, such as Rhizobium and Klebsiella, nitrification or oxidation of ammonia to nitrite and nitrate by denitrifying bacteria, such as Nitrosospira, denitrification or reduction of nitrate ultimately to molecular nitrogen by denitrifying bacteria, such as Pseudomonas, dissimilatory nitrate reduction from nitrate to ammonia by many bacteria including Enterobacteria, and annamox or anaerobic ammonium oxidation for conversion of nitrite and ammonium ion directly to molecular nitrogen by certain Planctomycetota. In the nitrogen cycle, eukaryotes are involved only in the energy-consuming assimilatory nitrate reduction. More details of organism groups responsible for each transformation step can be viewed from Taxonomy mapping.

Modules complete in this genome:
* Denitrification, nitrate => nitrogen (M00529)
* Nitrogen fixation, nitrogen => ammonia (M00175)
